AGORA 1.03 Delftia acidovorans SPH-1: Reactions with no subsystem
Organism: Delftia acidovorans SPH-1
19 reactions and 36 genes.

1. ATP synthase (four protons for one ATP) (ATPS4)
   ADP [cytosol] + 4 H+ [extracellular space] + phosphate [cytosol] => ATP [cytosol] + H2O [cytosol] + 3 H+ [cytosol]
   Genes: 398578.3.peg.413 and 398578.3.peg.414 and 398578.3.peg.415 and 398578.3.peg.416 and 398578.3.peg.417 and 398578.3.peg.418 and 398578.3.peg.419 and 398578.3.peg.420

2. cytochrome oxidase bd (ubiquinol-8: 2 protons) (CYTBD)
   2 H+ [cytosol] + 0.5 O2 [cytosol] + Ubiquinol-8 [cytosol] => H2O [cytosol] + 2 H+ [extracellular space] + Ubiquinone-8 [cytosol]
   Genes: 398578.3.peg.5483 and 398578.3.peg.5484 and 398578.3.peg.5485

3. formate dehydrogenase (quinone-8: 2 protons) (FDH2), EC 1.2.2.1
   Formate [cytosol] + 3 H+ [cytosol] + Ubiquinone-8 [cytosol] => CO2 [cytosol] + 2 H+ [extracellular space] + Ubiquinol-8 [cytosol]
   Genes: unknown genes and g.1274.peg.2699 and g.1274.peg.2672 and unknown genes and g.1274.peg.2283

4. FMNH2-dependent monooxygenase (FDMO), EC 1.14.14.5
   Reduced FMN + Isethionic acid + O2 => FMN + glycolaldehyde + H2O + H+ + Sulfite  (cytosol)
   Genes: g.1274.peg.4839 or g.1274.peg.78

5. FMNH2-dependent monooxygenase (methanesulfonate) (FDMO2), EC 1.14.14.34, 1.14.14.5, 1.14.14.
   Reduced FMN + methanesulfonate + O2 => formaldehyde + FMN + H2O + H+ + Sulfite  (cytosol)
   Genes: g.1274.peg.78 or g.1274.peg.4839

6. FMNH2-dependent monooxygenase (ethanesulfonate) (FDMO3)
   ethanesulfonate + Reduced FMN + O2 => acetaldehyde + FMN + H2O + H+ + Sulfite  (cytosol)
   Genes: g.1274.peg.78 or g.1274.peg.4839

7. FMNH2-dependent monooxygenase (butanesulfonate) (FDMO4), EC 1.14.14.5
   butanesulfonate + Reduced FMN + O2 => Butanal + FMN + H2O + H+ + Sulfite  (cytosol)
   Genes: g.1274.peg.4839 or g.1274.peg.78

8. FMN-dependent monooxygenase (hexanesulfonate) (FDMO5)
   Reduced FMN + hexanesulfonate + O2 => FMN + H2O + H+ + hexanal + Sulfite  (cytosol)
   Genes: g.1274.peg.78 or g.1274.peg.4839

9. FMNH2-dependent monooxygenase (sulfoacetate) (FDMO6)
   Reduced FMN + O2 + sulfoacetate => FMN + glyoxylate + H2O + H+ + Sulfite  (cytosol)
   Genes: g.1274.peg.78 or g.1274.peg.4839

10. ferredoxin oxidoreductase (FRDOr)
   Reduced ferredoxin + NADP+ <=> Oxidized ferredoxin + H+ + NADPH  (cytosol)
   Genes: g.1274.peg.1710

11. hydrogenase (ubiquinone-8: 2 protons) (HYD1)
   Hydrogen [cytosol] + 2 H+ [cytosol] + Ubiquinone-8 [cytosol] => 2 H+ [extracellular space] + Ubiquinol-8 [cytosol]
   Genes: unknown genes and g.1274.peg.1456 and unknown genes

12. NADH dehydrogenase (ubiquinone-8 ) (NADH5)
   H+ + NADH + Ubiquinone-8 => NAD+ + Ubiquinol-8  (cytosol)
   Genes: g.1274.peg.4173

13. NADH dehydrogenase (ubiquinone-8 & 3.5 protons) (NADH6), EC 1.6.5.3
   4.5 H+ [cytosol] + NADH [cytosol] + Ubiquinone-8 [cytosol] => 3.5 H+ [extracellular space] + NAD+ [cytosol] + Ubiquinol-8 [cytosol]
   Genes: g.1274.peg.4238 and g.1274.peg.4143 and g.1274.peg.4491 and g.1274.peg.4592 and g.1274.peg.4819 and g.1274.peg.4410 and g.1274.peg.4677 and g.1274.peg.4622 and g.1274.peg.4155 and g.1274.peg.4276 and g.1274.peg.4266 and g.1274.peg.4770 and g.1274.peg.4437 and g.1274.peg.4258

14. NADH dehydrogenase (demethylmenaquinone-8 & 0 protons) (NADH9)
   2-Demethylmenaquinone 8 + H+ + NADH => 2-Demethylmenaquinol 8 + NAD+  (cytosol)
   Genes: g.1274.peg.4173

15. nitrite Reductase (NADH) (NTRIR2x), EC 1.7.1.15, 1.7.1.4
   5 H+ + 3 NADH + Nitrite => 2 H2O + 3 NAD+ + Ammonium  (cytosol)
   Genes: (398578.3.peg.1996 and 398578.3.peg.1997) or 398578.3.peg.2362

16. Nitrite reductase (NADP) (NTRIR2y), EC 1.7.1.4
   5 H+ + 3 NADPH + Nitrite => 2 H2O + 3 NADP+ + Ammonium  (cytosol)
   Genes: (398578.3.peg.1996 and 398578.3.peg.1997) or 398578.3.peg.2362

17. cytochrome oxidase bd (menaquinol-8: 2 protons) (CYTBD2)
   2 H+ [cytosol] + Menaquinol 8 [cytosol] + 0.5 O2 [cytosol] => H2O [cytosol] + 2 H+ [extracellular space] + Menaquinone 8 [cytosol]
   Genes: 398578.3.peg.5483 and 398578.3.peg.5484 and 398578.3.peg.5485

18. NADH dehydrogenase (menaquinone-8 & 0 protons) (NADH10)
   H+ + Menaquinone 8 + NADH => Menaquinol 8 + NAD+  (cytosol)
   Genes: g.1274.peg.4173

19. biomass478
   0.0030965 10-Formyltetrahydrofolate + 0.0030965 2-Demethylmenaquinone 8 + 0.0030965 5-Methyltetrahydrofolate + 0.0030965 acyl carrier protein + 0.025011 Peptidoglycan polymer (n subunits) + 0.0030965 Adenosylcobalamin + 0.42793 L-alanine + 0.0030965 S-Adenosyl-L-methionine + 0.2467 L-argininium(1+) + 0.20083 L-asparagine + 0.20083 L-aspartate(1-) + 40.1102 ATP + 0.0030965 calcium(2+) + 0.0030965 Chloride + 0.010648 cardiolipin (tetraoctadecanoyl, n-C18:0) + 0.010648 cardiolipin (14-methyl-hexadecanoyl, anteiso-C17) + 0.010648 cardiolipin (15-methyl-hexadecanoyl, iso-C17) + 0.0030965 CoA + 0.0030965 Co2+ + 0.025011 core oligosaccharide lipid A + 0.084104 CTP + 0.0030965 Cu2+ + 0.076146 L-cysteine + 0.01074 dATP + 0.021296 dCTP + 0.021296 dGTP + DNA replication + 0.01074 dTTP + 0.0030965 FAD + 0.0030965 Fe2+ + 0.0030965 Fe3+ + 0.21909 L-glutamine + 0.21909 L-glutamate(1-) + 0.50987 Glycine + 0.0030965 Reduced glutathione + 0.13541 GTP + 35.5403 H2O + 0.079264 L-histidine + 0.2418 L-isoleucine + 0.0030965 potassium + 0.37539 L-leucine + 0.28544 L-lysinium(1+) + 0.1278 L-methionine + 0.0030965 magnesium + 0.0030965 Mn2+ + 0.0030965 Menaquinone 8 + 0.0030965 NAD+ + 0.0030965 NADP+ + 0.010648 phosphatidylethanolamine (dioctadecanoyl, n-C18:0) + 0.010648 Phosphatidylethanolamine (14-methyl-hexadecanoyl, anteiso-C17) + 0.010648 Phosphatidylethanolamine (15-methyl-hexadecanoyl, iso-C17) + 0.010648 Phosphatidylglycerol (dioctadecanoyl, n-C18:0) + 0.010648 Phosphatidylglycerol (14-methyl-hexadecanoyl, anteiso-C17) + 0.010648 Phosphatidylglycerol (15-methyl-hexadecanoyl, iso-C17) + 0.15452 L-phenylalanine + 0.0030965 Protoheme + 0.18435 L-proline + Protein biosynthesis + 0.0030965 Putrescine + 0.0030965 Pyridoxal 5-phosphate + 0.0030965 Ubiquinone-8 + 0.0030965 Riboflavin + RNA transcription + 0.17946 L-serine + 0.0030965 Siroheme + 0.0030965 sulfate + 0.0030965 Spermidine + 0.0030965 5,6,7,8-Tetrahydrofolate + 0.0030965 Thiamine diphosphate + 0.21107 L-threonine + 0.047202 L-tryptophan + 0.12068 L-tyrosine + 0.025011 Undecaprenyl diphosphate + 0.090832 UTP + 0.35223 L-valine + 0.0030965 Zinc => 0.025011 Peptidoglycan polymer (n-1 subunits) + 40 ADP + 0.0030965 apoprotein + Produced biomass + 0.0030965 Cobinamide + 0.0030965 5,6-Dimethylbenzimidazole + 40 H+ + 39.9969 phosphate + 0.48459 Diphosphate  (cytosol)